plastidial_model_duplicated_restricted_media_noATP_UB_5_21d_sbicolor_thylakoid (samseaver/omic_amn_mm): Glucosinolate biosynthesis
Organism: an organism or community that the file does not name
15 reactions.
The model file names no subsystems; reactions are grouped by the subsystem or pathway that their identifiers have in BiGG, VMH, KEGG or MetaCyc, so a group may be only a fragment of its pathway.

- 9-Methylthio-2-nonanoic acid + H2O + Acetyl-CoA -> 2-(7'-Methylthio)heptylmalate + CoA + H+ in the d0. acetyl-CoA:9-methylthio-2-oxononanoate C-acetyltransferase(thioester-hydrolysing, carboxymethyl-forming) (EC 2.3.3.-), no gene assigned.
- 2-(7'-Methylthio)heptylmalate -> 3-(7'-Methylthio)heptylmalate in the d0. 2-(3'-methylthio)heptylmalate hydroxymutase (EC 5.4.4.-), no gene assigned.
- 3-(7'-Methylthio)heptylmalate -> 2-(7'-Methylthio)heptylmalate in the d0. 2-(3'-methylthio)heptylmalate hydroxymutase (EC 5.4.4.-), no gene assigned.
- 2-Oxo-5-methylthiopentanoic acid + H2O + Acetyl-CoA -> 2-(3'-Methylthio)propylmalate + CoA + H+ in the d0. acetyl-CoA:5-methylthio-2-oxopentanoate C-acetyltransferase(thioester-hydrolysing, carboxymethyl-forming) (EC 2.3.3.-, 2.3.3.17), no gene assigned.
- 2-(3'-Methylthio)propylmalate -> 3-(3'-Methylthio)propylmalate in the d0. 2-(3'-methylthio)propylmalate hydroxymutase (EC 5.4.4.-), no gene assigned.
- 3-(3'-Methylthio)propylmalate -> 2-(3'-Methylthio)propylmalate in the d0. 2-(3'-methylthio)propylmalate hydroxymutase (EC 5.4.4.-), no gene assigned.
- 2-Oxo-7-methylthioheptanoic acid + H2O + Acetyl-CoA -> 2-(5'-Methylthio)pentylmalate + CoA + H+ in the d0. acetyl-CoA:7-methylthio-2-oxoheptanoate C-acetyltransferase(thioester-hydrolysing, carboxymethyl-forming) (EC 2.3.3.-), no gene assigned.
- 2-(5'-Methylthio)pentylmalate -> 3-(5'-Methylthio)pentylmalate in the d0. 2-(3'-methylthio)pentylmalate hydroxymutase (EC 5.4.4.-), no gene assigned.
- 3-(5'-Methylthio)pentylmalate -> 2-(5'-Methylthio)pentylmalate in the d0. 2-(3'-methylthio)pentylmalate hydroxymutase (EC 5.4.4.-), no gene assigned.
- 2-Oxo-6-methylthiohexanoic acid + H2O + Acetyl-CoA -> CoA + H+ + 2-(4'-Methylthio)butylmalate in the d0. acetyl-CoA:6-methylthio-2-oxohexanoate C-acetyltransferase(thioester-hydrolysing, carboxymethyl-forming) (EC 2.3.3.-), no gene assigned.
- 2-(4'-Methylthio)butylmalate -> 3-(4'-Methylthio)butylmalate in the d0. 2-(3'-methylthio)butylmalate hydroxymutase (EC 5.4.4.-), no gene assigned.
- 3-(4'-Methylthio)butylmalate -> 2-(4'-Methylthio)butylmalate in the d0. 2-(3'-methylthio)butylmalate hydroxymutase (EC 5.4.4.-), no gene assigned.
- 8-Methylthio-2-octanoic acid + H2O + Acetyl-CoA -> CoA + H+ + 2-(6'-Methylthio)hexylmalate in the d0. acetyl-CoA:8-methylthio-2-oxooctanoate C-acetyltransferase(thioester-hydrolysing, carboxymethyl-forming) (EC 2.3.3.-), no gene assigned.
- 2-(6'-Methylthio)hexylmalate -> 3-(6'-Methylthio)hexylmalate in the d0. 2-(3'-methylthio)hexylmalate hydroxymutase (EC 5.4.4.-), no gene assigned.
- 3-(6'-Methylthio)hexylmalate -> 2-(6'-Methylthio)hexylmalate in the d0. 2-(3'-methylthio)hexylmalate hydroxymutase (EC 5.4.4.-), no gene assigned.